purine deoxyribonucleosides salvage in an organism or community that the file does not name
Subsystem of ecoli (jotech/gapseq), a genome-scale metabolic model of an organism or community that the file does not name. It holds 21 reactions and 6 genes.

- ATP + 2'-Deoxy-5-hydroxymethylcytidine-5'-diphosphate ⇌ ADP + 2'-Deoxy-5-hydroxymethylcytidine-5'-triphosphate in the cytosol. ATP:2'-deoxy-5-hydroxymethylcytidine-5'-diphosphate phosphotransferase (EC 2.7.4.6), encoded by NP_415007.1 or NP_417013.1.
- ADP + 2'-Deoxy-5-hydroxymethylcytidine-5'-diphosphate ⇌ H+ + ATP + 5-Hydroxymethyldeoxycytidylate in the cytosol. ATP:5-hydroxymethyldeoxycytidylate phosphotransferase (EC 2.7.4.12, 2.7.4.13, 2.7.4.9), encoded by NP_415616.1 or NP_418105.1.
- ATP + UDP ⇌ ADP + UTP in the cytosol. ATP:UDP phosphotransferase (EC 2.7.4.6), encoded by NP_415007.1 or NP_417013.1.
- ATP + Adenosine → H+ + ADP + AMP in the cytosol. ATP:adenosine 5'-phosphotransferase (EC 2.7.1.74), no gene assigned.
- ATP + GDP ⇌ ADP + GTP in the cytosol. ATP:GDP phosphotransferase (EC 2.7.4.6), encoded by NP_415007.1 or NP_417013.1.
- ATP + CDP ⇌ ADP + CTP in the cytosol. ATP:CDP phosphotransferase (EC 2.7.4.6), encoded by NP_415007.1 or NP_417013.1.
- ATP + IDP ⇌ ADP + ITP in the cytosol. ATP:IDP phosphotransferase (EC 2.7.4.6), encoded by NP_415007.1 or NP_417013.1.
- H+ + ATP + dAMP ⇌ ADP + dADP in the cytosol. ATP:dAMP phosphotransferase (EC 2.7.4.3), encoded by NP_415007.1.
- ATP + dADP ⇌ ADP + dATP in the cytosol. ATP:dADP phosphotransferase (EC 2.7.4.6), encoded by NP_415007.1 or NP_417013.1.
- ATP + Deoxycytidine → H+ + ADP + dCMP in the cytosol. ATP:deoxycitidine 5'-phosphotransferase (EC 2.7.1.74), no gene assigned.
- H+ + ATP + dGMP ⇌ ADP + dGDP in the cytosol. ATP:(d)GMP phosphotransferase (EC 2.7.4.12, 2.7.4.13, 2.7.4.9), encoded by NP_415616.1 or NP_418105.1.
- ATP + dGDP ⇌ ADP + dGTP in the cytosol. ATP:dGDP phosphotransferase (EC 2.7.4.6), encoded by NP_415007.1 or NP_417013.1.
- H+ + ATP + dTMP ⇌ ADP + dTDP in the cytosol. ATP:dTMP phosphotransferase (EC 2.7.4.12, 2.7.4.13, 2.7.4.9), encoded by NP_415616.1 or NP_418105.1.
- ATP + dTDP ⇌ ADP + TTP in the cytosol. ATP:dTDP phosphotransferase (EC 2.7.4.6), encoded by NP_415007.1 or NP_417013.1.
- ATP + dCDP ⇌ ADP + dCTP in the cytosol. ATP:dCDP phosphotransferase (EC 2.7.4.6), encoded by NP_415007.1 or NP_417013.1.
- ATP + dUDP ⇌ ADP + dUTP in the cytosol. ATP:dUDP phosphotransferase (EC 2.7.4.6), encoded by NP_415007.1 or NP_417013.1.
- ATP + dIDP ⇌ ADP + dITP in the cytosol. ATP:dIDP phosphotransferase (EC 2.7.4.6), encoded by NP_415007.1 or NP_417013.1.
- ATP + Deoxynucleoside ⇌ ADP + Deoxynucleoside 5'-phosphate in the cytosol. ATP:deoxynucleoside 5'-phosphotransferase (EC 2.7.1.145, 2.7.1.21), encoded by NP_415754.1.
- ATP + Deoxynucleoside phosphate ⇌ ADP + Deoxynucleoside diphosphate in the cytosol. ATP:deoxynucleoside-phosphate phosphotransferase (EC 2.7.4.25, 2.7.4.14, 2.7.4.13), encoded by NP_415430.1 or NP_415616.1 or NP_418105.1.
- ATP + NDP ⇌ ADP + NTP in the cytosol. ATP:nucleoside-diphosphate phosphotransferase (EC 2.7.4.6), encoded by NP_415007.1 or NP_417013.1.
- NTP + Deoxycytidine → H+ + NDP + dCMP in the cytosol. NTP:deoxycitidine 5'-phosphotransferase (EC 2.7.1.74), no gene assigned.